AGORA 1.03 Haemophilus parainfluenzae T3T1: Citric acid cycle
Organism: Haemophilus parainfluenzae T3T1
16 reactions and 14 genes.

1. Oxaloacetate synthase, reversible
   Citrate + CoA + H+ ⇌ Acetyl-CoA + H2O + Oxaloacetate  (cytosol)
   Genes: g.3441.peg.1747

2. Malate Dehydrogenase, EC 1.1.1.299, 1.1.1.37
   (S)-malate(2-) + NAD+ ⇌ H+ + NADH + Oxaloacetate  (cytosol)
   Genes: 862965.3.peg.1401

3. ITP oxaloacetate carboxy lyase adding ITP phosphoenolpyruvate forming, irreversible
   ITP(3-) + Oxaloacetate → CO2 + IDP(3-) + Phosphoenolpyruvate  (cytosol)
   Genes: g.3441.peg.1445

4. phosphoenolpyruvate carboxykinase, EC 4.1.1.49
   ATP + Oxaloacetate → ADP + CO2 + Phosphoenolpyruvate  (cytosol)

5. succinate dehyrdogenase
   FADH2 + Ubiquinone-8 ⇌ FAD + Ubiquinol-8  (cytosol)
   Genes: g.3441.peg.1397 and g.3441.peg.1295

6. 3-Carboxy-1-hydroxypropyl-ThPP:lipoamide
   3-Carboxy-1-hydroxypropyl-ThPP + lipoamide ⇌ S-Succinyldihydrolipoamide + Thiamine diphosphate  (cytosol)
   Genes: g.3441.peg.6

7. 2-oxoglutarate dehydrogenase
   2-Oxoglutarate + H+ + Thiamine diphosphate → 3-Carboxy-1-hydroxypropyl-ThPP + CO2  (cytosol)
   Genes: g.3441.peg.6

8. fumarate reductase
   Fumarate + Menaquinol 8 → Menaquinone 8 + Succinate  (cytosol)
   Genes: 862965.3.peg.955 and 862965.3.peg.956

9. succinate dehydrogenase (irreversible) (menaquinone8)
   Menaquinone 8 + Succinate → Fumarate + Menaquinol 8  (cytosol)
   Genes: 862965.3.peg.955 and 862965.3.peg.956

10. fumarate reductase, EC 1.3.99.1
   2-Demethylmenaquinol 8 + Fumarate → 2-Demethylmenaquinone 8 + Succinate  (cytosol)
   Genes: 862965.3.peg.955 and 862965.3.peg.956

11. succinate dehydrogenase, EC 1.3.5.1
   FAD + Succinate ⇌ FADH2 + Fumarate  (cytosol)
   Genes: (g.3441.peg.1295 and unknown gene and g.3441.peg.1397) or g.3441.peg.1550 or g.3441.peg.1723

12. fumarate reductase
   Fumarate + Ubiquinol-8 → Ubiquinone-8 + Succinate  (cytosol)

13. succinate dehydrogenase (irreversible)
   Ubiquinone-8 + Succinate → Fumarate + Ubiquinol-8  (cytosol)
   Genes: 862965.3.peg.955 and 862965.3.peg.956

14. Fumarase, EC 4.2.1.2
   Fumarate + H2O ⇌ (S)-malate(2-)  (cytosol)
   Genes: 862965.3.peg.1972

15. succinyl-CoA synthetase (ADP-forming), EC 6.2.1.5
   ATP + CoA + Succinate ⇌ ADP + phosphate + Succinyl-CoA  (cytosol)
   Genes: 862965.3.peg.1521 or 862965.3.peg.1522

16. succinyl-CoA:enzyme N6-(dihydrolipoyl)lysine S-succinyltransferase, irreversible
   dihydrolipoamide + Succinyl-CoA → S-Succinyldihydrolipoamide + CoA  (cytosol)
   Genes: g.3441.peg.417